Histidine metabolism in Bifidobacterium breve
Subsystem of 1685.10 (emmamglass/ProbioticsAndWomensHealth), a genome-scale metabolic model of Bifidobacterium breve. It holds 10 reactions and 11 genes.
The model file names no subsystems; reactions are grouped by the subsystem or pathway that their identifiers have in BiGG, VMH, KEGG or MetaCyc, so a group may be only a fragment of its pathway.
Identifiers like bbv:HMPREF9228_0817 are KEGG genes, often of other species, which seem to stand in for this genome's matching genes.

1. Phosphoribosyladenosine Triphosphate:Pyrophosphate Phosphoribosyltransferase, EC 2.4.2.17
   ATP + PRPP -> PPi + H+ + Phosphoribosyl-ATP  (cytosol)
   Genes: bbv:HMPREF9228_0817

2. Phosphoribosyl-Atp Pyrophosphatase, EC 3.6.1.31
   H2O + Phosphoribosyl-ATP -> Phosphoribosyl-AMP + PPi + 2 H+  (cytosol)
   Genes: vff:VITFI_CDS0187 or bbv:HMPREF9228_0816

3. 1-(5-phospho-D-ribosyl)-AMP 1,6-hydrolase, EC 3.5.4.19
   H2O + Phosphoribosyl-AMP <-> phosphoribosylformiminoaicar-phosphate  (cytosol)
   Genes: vff:VITFI_CDS0187 or bbru:Bbr_1097

4. 1-(5-Phosphoribosyl)-5-[(5-Phosphoribosylamino)Methylideneamino]Imidazole-4-Carboxamide Ketol-Isomerase, EC 5.3.1.16
   phosphoribosylformiminoaicar-phosphate <-> phosphoribulosylformimino-AICAR-phosphate  (cytosol)
   Genes: bbe:BBR47_52670

5. GLUTAMIDOTRANS-RXN, EC 2.4.2.-, 4.1.3.-, 4.3.2.10
   L-Glutamine + phosphoribulosylformimino-AICAR-phosphate -> D-erythro-imidazol-glycerol-phosphate + L-Glutamate + H+ + AICAR  (cytosol)
   Genes: bbv:HMPREF9228_0780 or bbv:HMPREF9228_0587

6. 5-Amino-2-oxopentanoate:2-oxoglutarate aminotransferase, EC 2.6.1.9
   L-Glutamate + imidazole acetol-phosphate <-> L-histidinol-phosphate + 2-Oxoglutarate  (cytosol)
   Genes: bbrj:B7017_1255

7. D-erythro-1-(Imidazol-4-yl)glycerol 3-phosphate hydro-lyase, EC 4.2.1.19
   D-erythro-imidazol-glycerol-phosphate -> imidazole acetol-phosphate + H2O  (cytosol)
   Genes: bbv:HMPREF9228_0585

8. Imidazole acetaldehyde:NAD+ oxidoreductase, EC 1.2.1.3
   Imidazole acetaldehyde + H2O + NAD <-> 4-Imidazoleacetate + NADH + 2 H+  (cytosol)
   Genes: bbrv:B689b_0577

9. Histidinol dehydrogenase, EC 1.1.1.23
   L-Histidinol + NAD <-> NADH + H+ + L-Histidinal  (cytosol)
   Genes: bbrd:BBBR_1346

10. Histidinal dehydrogenase, EC 1.1.1.23
   L-Histidinal + H2O + NAD <-> L-Histidine + NADH + 2 H+  (cytosol)
   Genes: bbrd:BBBR_1346

Genes: bbv:HMPREF9228_0817, bbe:BBR47_52670, vff:VITFI_CDS0187, bbv:HMPREF9228_0816, bbru:Bbr_1097, bbv:HMPREF9228_0780, bbv:HMPREF9228_0587, bbrv:B689b_0577, bbrd:BBBR_1346, bbv:HMPREF9228_0585, bbrj:B7017_1255